One subsystem of filtered-Reactions.tbl (DriesClose/Validation-PaRMMoSaHN), a genome-scale metabolic model of an organism or community that the file does not name: 26 reactions and 9 genes.

reaction | equation | compartment | EC | gene rule | PMID
D-Fructose-1,6-bisphosphate 1-phosphohydrolase | H2O + D-fructose-1,6-bisphosphate => Phosphate + D-fructose-6-phosphate | cytosol | 3.1.3.11 | EABAIN_01480 | -
D-Fructose 6-phosphate:D-glyceraldehyde-3-phosphate glycolaldehyde transferase | D-fructose-6-phosphate + Glyceraldehyde3-phosphate <=> D-Xylulose5-phosphate + D-Erythrose4-phosphate | cytosol | 2.2.1.1 | EABAIN_08755 | -
D-Xylulose-5-phosphate:formaldehyde glycolaldehydetransferase | D-Xylulose5-phosphate + Formaldehyde => Glycerone + Glyceraldehyde3-phosphate | cytosol | 2.2.1.3 | EABAIN_08755 | -
D-glyceraldehyde-3-phosphate aldose-ketose-isomerase | Glyceraldehyde3-phosphate <=> Glycerone-phosphate | cytosol | 5.3.1.1 | EABAIN_06045 | -
D-fructose-1,6-bisphosphate D-glyceraldehyde-3-phosphate-lyase (glycerone-phosphate-forming) | D-fructose-1,6-bisphosphate <=> Glycerone-phosphate + Glyceraldehyde3-phosphate | cytosol | 4.1.2.13, 4.1.2.7 | EABAIN_10665 | -
Sedoheptulose 1,7-bisphosphate D-glyceraldehyde-3-phosphate-lyase | Sedoheptulose 1,7-bisphosphate <=> Glycerone-phosphate + D-Erythrose4-phosphate | cytosol | 4.1.2.13, 4.1.2.7 | EABAIN_10665 | -
D-Fructose 1-phosphate D-glyceraldehyde-3-phosphate-lyase | D-fructose-1-phosphate <=> Glycerone-phosphate + D-Glyceraldehyde | cytosol | 4.1.2.13, 4.1.2.7 | EABAIN_10665 | -
beta-D-fructose-1,6-bisphosphate D-glyceraldehyde-3-phosphate-lyase (glycerone-phosphate-forming) | 1,6-di-O-phosphonato-beta-D-fructofuranose <=> Glycerone-phosphate + Glyceraldehyde3-phosphate | cytosol | 4.1.2.13, 4.1.2.7 | EABAIN_10665 | -
D-Glyceraldehyde-3-phosphate:NAD+ oxidoreductase(phosphorylating) | Phosphate + NAD + Glyceraldehyde3-phosphate <=> H+ + NADH + 1,3-Bisphospho-D-glycerate | cytosol | 1.2.1.12 | EABAIN_02735 or EABAIN_12315 | -
ATP:3-phospho-D-glycerate 1-phosphotransferase | ATP + 3-Phosphoglycerate <=> ADP + 1,3-Bisphospho-D-glycerate | cytosol | 2.7.2.3 | EABAIN_01415 | -
Sedoheptulose-7-phosphate:D-glyceraldehyde-3-phosphate glycolaldehyde transferase | Glyceraldehyde3-phosphate + Sedoheptulose7-phosphate <=> ribose-5-phosphate + D-Xylulose5-phosphate | cytosol | 2.2.1.1 | EABAIN_08755 | -
D-ribose-5-phosphate aldose-ketose-isomerase | ribose-5-phosphate <=> D-Ribulose5-phosphate | cytosol | 5.3.1.6 | EABAIN_12250 | -
D-Ribulose-5-phosphate 3-epimerase | D-Ribulose5-phosphate <=> D-Xylulose5-phosphate | cytosol | 5.1.3.1 | EABAIN_10800 | -
D-xylulose-5-phosphate:thiamin diphosphate glycolaldehydetransferase | TPP + D-Xylulose5-phosphate <=> Glyceraldehyde3-phosphate + 2-(1,2-Dihydroxyethyl)-TPP | cytosol | 2.2.1.1 | EABAIN_08755 | -
sedoheptulose-7-phosphate:D-glyceraldehyde-3-phosphate glyceronetransferase | Glyceraldehyde3-phosphate + Sedoheptulose7-phosphate <=> D-fructose-6-phosphate + D-Erythrose4-phosphate | cytosol | 2.2.1.2 | - | -
beta-D-Fructose 6-phosphate:D-glyceraldehyde-3-phosphate glycolaldehyde transferase | Glyceraldehyde3-phosphate + 6-O-phosphonato-beta-D-fructofuranose <=> D-Xylulose5-phosphate + D-Erythrose4-phosphate | cytosol | 2.2.1.1 | EABAIN_08755 | -
Sedoheptulose-7-phosphate:D-glyceraldehyde-3-phosphate glycolaldehyde transferase | Glyceraldehyde3-phosphate + Sedoheptulose7-phosphate <=> D-Xylulose5-phosphate + alpha-D-Ribose 5-phosphate | cytosol | 2.2.1.1 | EABAIN_08755 | -
D-ribose-5-phosphate aldose-ketose-isomerase | alpha-D-Ribose 5-phosphate <=> D-Ribulose5-phosphate | cytosol | 5.3.1.6 | EABAIN_12250 | -
sedoheptulose-7-phosphate:D-glyceraldehyde-3-phosphate glycolaldehydetransferase | Aminofructose 6-phosphate + alpha-D-Ribose 5-phosphate <=> Sedoheptulose7-phosphate + Iminoerythrose 4-phosphate | cytosol | 2.2.1.1 | EABAIN_08755 | -
sedoheptulose-7-phosphate:D-glyceraldehyde-3-phosphate glycolaldehydetransferase | ribose-5-phosphate + Aminofructose 6-phosphate <=> Sedoheptulose7-phosphate + Iminoerythrose 4-phosphate | cytosol | 2.2.1.1 | EABAIN_08755 | -
D-Sedoheptulose-7-phosphate:thiamin diphosphate glycolaldehydetransferase | TPP + Sedoheptulose7-phosphate <=> ribose-5-phosphate + 2-(1,2-Dihydroxyethyl)-TPP | cytosol | 2.2.1.1 | EABAIN_08755 | -
alpha,beta-Dihydroxyethyl-TPP:formaldehyde glycolaldehydetransferase | Formaldehyde + 2-(1,2-Dihydroxyethyl)-TPP => TPP + Glycerone | cytosol | 2.2.1.3 | EABAIN_08755 | -
D-Sedoheptulose-7-phosphate:thiamin diphosphate glycolaldehydetransferase | TPP + Sedoheptulose7-phosphate <=> 2-(1,2-Dihydroxyethyl)-TPP + alpha-D-Ribose 5-phosphate | cytosol | 2.2.1.1 | EABAIN_08755 | -
beta-D-Fructose 1,6-bisphosphate 1-phosphohydrolase | H2O + 1,6-di-O-phosphonato-beta-D-fructofuranose => Phosphate + 6-O-phosphonato-beta-D-fructofuranose | cytosol | 3.1.3.11 | EABAIN_01480 | -
Fructose-bisphosphatase | H2O + 1,6-di-O-phosphonato-beta-D-fructofuranose => Phosphate + D-fructose-6-phosphate | cytosol | 3.1.3.11 | EABAIN_01480 | -
Ribulose Phosphate 3 Epimerase | L-ribulose-5-phosphate <=> L-Xylulose 5-phosphate | cytosol | 5.1.3.1 | EABAIN_10800 | -

Subsystem: formaldehyde assimilation III (dihydroxyacetone cycle)